A KEGG organism pathway
Organism: Mycobacterium tuberculosis variant bovis BCG Mexico (Prokaryotes > Bacteria > Actinomycetota > Mycobacterium)
Projected from a reference pathway through KEGG orthologs, so not all of it need apply to this organism.

Reaction sequence 1 (genes listed for only part of it):
1. Phosphoenolpyruvate + D-Erythrose 4-phosphate => 2-Dehydro-3-deoxy-D-arabino-heptonate 7-phosphate. Phosphoenolpyruvate + D-Erythrose 4-phosphate + H2O <=> 2-Dehydro-3-deoxy-D-arabino-heptonate 7-phosphate + Orthophosphate (R01826, EC 2.5.1.54). Catalysed by 3-deoxy-7-phosphoheptulonate synthase: aroG (BCGMEX_2180c).
2. 2-Dehydro-3-deoxy-D-arabino-heptonate 7-phosphate => 3-Dehydroquinate. 2-Dehydro-3-deoxy-D-arabino-heptonate 7-phosphate <=> 3-Dehydroquinate + Orthophosphate (R03083, EC 4.2.3.4). Catalysed by 3-dehydroquinate synthase: aroB (BCGMEX_2552c).
3. 3-Dehydroquinate <=> 3-Dehydroshikimate. 3-Dehydroquinate <=> 3-Dehydroshikimate + H2O (R03084, EC 4.2.1.10). Catalysed by 3-dehydroquinate dehydratase II: aroD (BCGMEX_2551c).
4. 3-Dehydroshikimate <=> Shikimate. Reaction R02413. No gene is listed for this step.
5. Shikimate => Shikimate 3-phosphate. ATP + Shikimate <=> ADP + Shikimate 3-phosphate (R02412, EC 2.7.1.71). Catalysed by shikimate kinase: aroK (BCGMEX_2553c).
6. Shikimate 3-phosphate <=> 5-O-(1-Carboxyvinyl)-3-phosphoshikimate. Phosphoenolpyruvate + Shikimate 3-phosphate <=> Orthophosphate + 5-O-(1-Carboxyvinyl)-3-phosphoshikimate (R03460, EC 2.5.1.19). Catalysed by 3-phosphoshikimate 1-carboxyvinyltransferase: aroA_1 (BCGMEX_3255), aroA_2 (BCGMEX_3348).
7. 5-O-(1-Carboxyvinyl)-3-phosphoshikimate => Chorismate. 5-O-(1-Carboxyvinyl)-3-phosphoshikimate <=> Chorismate + Orthophosphate (R01714, EC 4.2.3.5). Catalysed by chorismate synthase: aroF (BCGMEX_2554c).

Reaction sequence 2:
1. Chorismate => Anthranilate. Chorismate + Ammonia <=> Anthranilate + Pyruvate + H2O (R00985, EC 4.1.3.27). Catalysed by anthranilate synthase component I: trpE (BCGMEX_1619). Alternatively: Chorismate + L-Glutamine <=> Anthranilate + Pyruvate + L-Glutamate (R00986, EC 4.1.3.27). Catalysed by anthranilate synthase component I: trpE.
2. Anthranilate <=> N-(5-Phospho-D-ribosyl)anthranilate. N-(5-Phospho-D-ribosyl)anthranilate + Diphosphate <=> Anthranilate + 5-Phospho-alpha-D-ribose 1-diphosphate (R01073, EC 2.4.2.18). Catalysed by anthranilate phosphoribosyltransferase: trpD (BCGMEX_2195c).
3. N-(5-Phospho-D-ribosyl)anthranilate <=> 1-(2-Carboxyphenylamino)-1-deoxy-D-ribulose 5-phosphate (R03509, EC 5.3.1.24). Catalysed by phosphoribosyl isomerase A: hisA (BCGMEX_1613).
4. 1-(2-Carboxyphenylamino)-1-deoxy-D-ribulose 5-phosphate <=> Indoleglycerol phosphate. 1-(2-Carboxyphenylamino)-1-deoxy-D-ribulose 5-phosphate <=> Indoleglycerol phosphate + CO2 + H2O (R03508, EC 4.1.1.48). Catalysed by indole-3-glycerol phosphate synthase: trpC (BCGMEX_1621).
5. Indoleglycerol phosphate <=> L-Tryptophan. L-Serine + Indoleglycerol phosphate <=> L-Tryptophan + D-Glyceraldehyde 3-phosphate + H2O (R02722, EC 4.2.1.20). Catalysed by tryptophan synthase alpha chain: trpA (BCGMEX_1623); tryptophan synthase beta chain: trpB (BCGMEX_1622).

Reaction sequence 3:
1. Chorismate <=> Prephenate (R01715, EC 5.4.99.5). Catalysed by chorismate mutase: BCGMEX_0973c, BCGMEX_1903c.
2. Prephenate => Phenylpyruvate. Prephenate <=> Phenylpyruvate + H2O + CO2 (R01373, EC 4.2.1.51). Catalysed by prephenate dehydratase: pheA (BCGMEX_3902c).
3. Phenylpyruvate <=> L-Phenylalanine. L-Phenylalanine + 2-Oxoglutarate <=> Phenylpyruvate + L-Glutamate (R00694, EC 2.6.1.9). Catalysed by histidinol-phosphate aminotransferase: hisC1 (BCGMEX_1610), cobC (BCGMEX_2237c), pat (BCGMEX_3834).

Reaction sequence 4:
1. Chorismate <=> Prephenate. Reaction R01715 (BCGMEX_0973c, BCGMEX_1903c), as in step 1 of reaction sequence 3.
2. Prephenate <=> 3-(4-Hydroxyphenyl)pyruvate. Prephenate + NAD+ <=> 3-(4-Hydroxyphenyl)pyruvate + CO2 + NADH + H+ (R01728, EC 1.3.1.12). Catalysed by prephenate dehydrogenase: tyrA (BCGMEX_3814).
3. 3-(4-Hydroxyphenyl)pyruvate <=> L-Tyrosine. L-Tyrosine + 2-Oxoglutarate <=> 3-(4-Hydroxyphenyl)pyruvate + L-Glutamate (R00734, EC 2.6.1.9). Catalysed by histidinol-phosphate aminotransferase: hisC1, cobC, pat.

Further reactions:
  L-Arogenate => L-Phenylalanine. L-Arogenate <=> L-Phenylalanine + H2O + CO2 (R00691, EC 4.2.1.51). Catalysed by prephenate dehydratase: pheA.
  Indoleglycerol phosphate <=> Indole. Indoleglycerol phosphate <=> Indole + D-Glyceraldehyde 3-phosphate (R02340, EC 4.2.1.20). Catalysed by tryptophan synthase alpha chain: trpA; tryptophan synthase beta chain: trpB.
  Indole => L-Tryptophan. L-Serine + Indole <=> L-Tryptophan + H2O (R00674, EC 4.2.1.20). Catalysed by tryptophan synthase alpha chain: trpA; tryptophan synthase beta chain: trpB.

Name of this pathway: Phenylalanine, tyrosine and tryptophan biosynthesis - Mycobacterium tuberculosis variant bovis BCG Mexico
KEGG pathway mbm00400
Class: Metabolism > Amino acid metabolism
